Ubiquinone and other terpenoid-quinone biosynthesis in Parabacteroides merdae ATCC 43184
Subsystem of AGORA 1.03 Parabacteroides merdae ATCC 43184, a genome-scale metabolic model of Parabacteroides merdae ATCC 43184. It holds 9 reactions and 7 genes.

1. S-adenosylmethione:2-demthylmenaquinone methyltransferase (menaquinone 8)
   2-Demethylmenaquinone 8 + S-Adenosyl-L-methionine ⇌ S-Adenosyl-L-homocysteine + H+ + Menaquinone 8  (cytosol)
   Genes: 411477.4.peg.1176

2. 2-heptaprenyl-1,4-naphthoquinone methyltransferase (EC 2.1.1.163)
   S-Adenosyl-L-methionine + Demethylphylloquinone ⇌ S-Adenosyl-L-homocysteine + H+ + phylloquinone  (cytosol)
   Genes: 411477.4.peg.1176 or 411477.4.peg.1176

3. isochorismate synthase, EC 5.4.4.2
   chorismate ⇌ Isochorismate  (cytosol)
   Genes: 411477.4.peg.2424 or 411477.4.peg.2424

4. 2-succinyl-5-enolpyruvyl-6-hydroxy-3-cyclohexene-1-carboxylic-acid synthase
   2-Oxoglutarate + H+ + Isochorismate → 2-Succinyl-5-enolpyruvyl-6-hydroxy-3-cyclohexene-1-carboxylate + CO2  (cytosol)
   Genes: 411477.4.peg.2238

5. O-succinylbenzoate-CoA synthase, EC 4.2.1.113
   2-Succinyl-6-hydroxy-2,4-cyclohexadiene-1-carboxylate → H2O + o-Succinylbenzoate  (cytosol)
   Genes: 411477.4.peg.2240

6. o-succinylbenzoate-CoA ligase, EC 6.2.1.26
   ATP + CoA + o-Succinylbenzoate → AMP + Diphosphate + O-Succinylbenzoyl-CoA  (cytosol)
   Genes: 411477.4.peg.2241

7. naphthoate synthase, EC 4.1.3.36
   O-Succinylbenzoyl-CoA → CoA + 1,4-Dihydroxy-2-naphthoate  (cytosol)
   Genes: 411477.4.peg.2239

8. 1,4-dihydroxy-2-naphthoate octaprenyltransferase (EC 2.5.1.74)
   1,4-Dihydroxy-2-naphthoate + Phytyl diphosphate ⇌ CO2 + Demethylphylloquinone + H+ + Diphosphate  (cytosol)
   Genes: 411477.4.peg.2834

9. 1,4-dihydroxy-2-naphthoate octaprenyltransferase, EC 2.5.1.74
   1,4-Dihydroxy-2-naphthoate + H+ + all-trans-Octaprenyl diphosphate → 2-Demethylmenaquinol 8 + CO2 + Diphosphate  (cytosol)
   Genes: 411477.4.peg.2834